BF (cumbof/muODE): L-phenylalanine biosynthesis I
Organism: an organism or community that the file does not name
12 reactions and 4 genes.

reaction | equation | compartment | EC | gene rule | PMID
Chorismate pyruvatemutase | Chorismate -> Prephenate | cytosol | 5.4.99.5 | CR626927_1_3655 | -
L-arogenate:2-oxoglutarate aminotransferase | Oxaloacetate + Pretyrosine <-> L-Aspartate + Prephenate | cytosol | 2.6.1.1, 2.6.1.57, 2.6.1.27 | CR626927_1_1364 or CR626927_1_3791 or CR626927_1_518 | -
L-Aspartate:2-oxoglutarate aminotransferase | 2-Oxoglutarate + L-Aspartate <-> Oxaloacetate + L-Glutamate | cytosol | 2.6.1.1, 2.6.1.57, 2.6.1.27 | CR626927_1_1364 or CR626927_1_3791 or CR626927_1_518 | -
L-Tryptophan:2-oxoglutarate aminotransferase | 2-Oxoglutarate + L-Tryptophan <-> L-Glutamate + Indolepyruvate | cytosol | 2.6.1.1, 2.6.1.57, 2.6.1.27 | CR626927_1_1364 or CR626927_1_3791 or CR626927_1_518 | -
L-Phenylalanine:2-oxoglutarate aminotransferase | 2-Oxoglutarate + L-Phenylalanine <-> L-Glutamate + Phenylpyruvate | cytosol | 2.6.1.1, 2.6.1.57, 2.6.1.27 | CR626927_1_1364 or CR626927_1_3791 or CR626927_1_518 | -
L-Tyrosine:2-oxoglutarate aminotransferase | 2-Oxoglutarate + L-Tyrosine <-> L-Glutamate + p-hydroxyphenylpyruvate | cytosol | 2.6.1.1, 2.6.1.57, 2.6.1.27 | CR626927_1_1364 or CR626927_1_3791 or CR626927_1_518 | -
L-Cysteine:2-oxoglutarate aminotransferase | 2-Oxoglutarate + L-Cysteine <-> L-Glutamate + Mercaptopyruvate | cytosol | 2.6.1.1, 2.6.1.57, 2.6.1.27 | CR626927_1_1364 or CR626927_1_3791 or CR626927_1_518 | -
L-Cysteate:2-oxoglutarate aminotransferase | 2-Oxoglutarate + L-Cysteate <-> L-Glutamate + 3-Sulfopyruvate | cytosol | 2.6.1.1, 2.6.1.57, 2.6.1.27 | CR626927_1_1364 or CR626927_1_3791 or CR626927_1_518 | -
3-Sulfino-L-alanine:2-oxoglutarate aminotransferase | 2-Oxoglutarate + 3-Sulfinoalanine <-> L-Glutamate + 3-Sulfinopyruvate | cytosol | 2.6.1.1, 2.6.1.57, 2.6.1.27 | CR626927_1_1364 or CR626927_1_3791 or CR626927_1_518 | -
5-Hydroxy-L-tryptophan:2-oxoglutarate aminotransferase | 2-Oxoglutarate + 5-Hydroxy-L-tryptophan <-> L-Glutamate + 5-Hydroxyindolepyruvate | cytosol | 2.6.1.1, 2.6.1.57, 2.6.1.27 | CR626927_1_1364 or CR626927_1_3791 or CR626927_1_518 | -
2-keto-4-methylthiobutyrate transamination | L-Glutamate + 4-methylthio 2-oxobutyrate <-> L-Methionine + 2-Oxoglutarate | cytosol | 2.6.1.1, 2.6.1.57, 2.6.1.27 | CR626927_1_1364 or CR626927_1_3791 or CR626927_1_518 | -
L-erythro-4-Hydroxyglutamate:2-oxoglutarate aminotransferase | 2-Oxoglutarate + (2S,4R)-2-amino-4-hydroxypentanedioate <-> L-Glutamate + (2R)-2-hydroxy-4-oxopentanedioate | cytosol | 2.6.1.1, 2.6.1.57, 2.6.1.27 | CR626927_1_1364 or CR626927_1_3791 or CR626927_1_518 | -

Genes: CR626927_1_1364, CR626927_1_3791, CR626927_1_518, CR626927_1_3655